Pathway: Pentose phosphate pathway - Chlamydia trachomatis L2/434/Bu(i)
KEGG pathway ctli00030
Organism: Chlamydia trachomatis L2/434/Bu(i) (Prokaryotes > Bacteria > Chlamydiota > Chlamydia)
Genes are placed on KEGG's reference pathway by orthology. The organism may not use every step.
Only part of this genome's gene assignments is listed here.
Class: Metabolism > Carbohydrate metabolism

## Pentose phosphate pathway (Pentose phosphate cycle) (module M00004, complete in this genome)
1. beta-D-Glucose 6-phosphate => D-Glucono-1,5-lactone 6-phosphate. beta-D-Glucose 6-phosphate + NADP+ <=> D-Glucono-1,5-lactone 6-phosphate + NADPH + H+ (R02736, EC 1.1.1.363, 1.1.1.49). Catalysed by glucose-6-phosphate 1-dehydrogenase: CTLINITIAL_02300. Alternatively: beta-D-Glucose 6-phosphate + NAD+ <=> D-Glucono-1,5-lactone 6-phosphate + NADH + H+ (R10907, EC 1.1.1.363). Catalysed by glucose-6-phosphate 1-dehydrogenase: CTLINITIAL_02300.
2. D-Glucono-1,5-lactone 6-phosphate => 6-Phospho-D-gluconate. D-Glucono-1,5-lactone 6-phosphate + H2O <=> 6-Phospho-D-gluconate (R02035, EC 3.1.1.31). Catalysed by 6-phosphogluconolactonase: CTLINITIAL_02305.
3. 6-Phospho-D-gluconate => D-Ribulose 5-phosphate. 6-Phospho-D-gluconate + NADP+ <=> D-Ribulose 5-phosphate + CO2 + NADPH + H+ (R01528, EC 1.1.1.44). Catalysed by 6-phosphogluconate dehydrogenase: CTLINITIAL_01685. Alternatively: 6-Phospho-D-gluconate + NAD+ <=> D-Ribulose 5-phosphate + CO2 + NADH + H+ (R10221, EC 1.1.1.343). Catalysed by 6-phosphogluconate dehydrogenase: CTLINITIAL_01685.
4. D-Ribulose 5-phosphate <=> D-Xylulose 5-phosphate (R01529, EC 5.1.3.1). Catalysed by ribulose-phosphate 3-epimerase: CTLINITIAL_01980.
5. From the product of step 3: D-Ribulose 5-phosphate <=> D-Ribose 5-phosphate. D-Ribose 5-phosphate <=> D-Ribulose 5-phosphate (R01056, EC 5.3.1.6). Catalysed by ribose 5-phosphate isomerase A: CTLINITIAL_02440.
6. D-Ribose 5-phosphate + D-Xylulose 5-phosphate <=> Sedoheptulose 7-phosphate + D-Glyceraldehyde 3-phosphate. Sedoheptulose 7-phosphate + D-Glyceraldehyde 3-phosphate <=> D-Ribose 5-phosphate + D-Xylulose 5-phosphate (R01641, EC 2.2.1.1). Catalysed by transketolase: CTLINITIAL_00640.
7. Sedoheptulose 7-phosphate + D-Glyceraldehyde 3-phosphate <=> D-Erythrose 4-phosphate + D-Fructose 6-phosphate (R08575, EC 2.2.1.2). Catalysed by transaldolase: CTLINITIAL_02945.
8. D-Erythrose 4-phosphate + D-Xylulose 5-phosphate <=> D-Fructose 6-phosphate + D-Glyceraldehyde 3-phosphate. D-Fructose 6-phosphate + D-Glyceraldehyde 3-phosphate <=> D-Erythrose 4-phosphate + D-Xylulose 5-phosphate (R01067, EC 2.2.1.1). Catalysed by transketolase: CTLINITIAL_00640.
9. D-Fructose 6-phosphate <=> alpha-D-Glucose 6-phosphate. alpha-D-Glucose 6-phosphate <=> D-Fructose 6-phosphate (R13199, EC 5.3.1.9). Catalysed by glucose-6-phosphate isomerase: pgi (CTLINITIAL_03305).
10. alpha-D-Glucose 6-phosphate <=> beta-D-Glucose 6-phosphate (R02739, EC 5.3.1.9). Catalysed by glucose-6-phosphate isomerase: pgi.

## Further reactions
D-Fructose 6-phosphate => D-Fructose 1,6-bisphosphate. ATP + D-Fructose 6-phosphate <=> ADP + D-Fructose 1,6-bisphosphate (R00756, EC 2.7.1.11). Catalysed by 6-phosphofructokinase 1: CTLINITIAL_02400.
D-Fructose 1,6-bisphosphate <=> D-Glyceraldehyde 3-phosphate. D-Fructose 1,6-bisphosphate <=> Glycerone phosphate + D-Glyceraldehyde 3-phosphate (R01068, EC 4.1.2.13). Catalysed by fructose-bisphosphate aldolase, class I: CTLINITIAL_02450.
D-Fructose 6-phosphate <=> D-Fructose 1,6-bisphosphate. Diphosphate + D-Fructose 6-phosphate <=> Orthophosphate + D-Fructose 1,6-bisphosphate (R00764, EC 2.7.1.90). Catalysed by diphosphate-dependent phosphofructokinase: CTLINITIAL_02410.
alpha-D-Glucose 6-phosphate <=> beta-D-Fructose 6-phosphate (R02740, EC 5.3.1.9). Catalysed by glucose-6-phosphate isomerase: pgi.

## Modules complete in this genome
Pentose phosphate pathway (Pentose phosphate cycle) (M00004)
Pentose phosphate pathway, oxidative phase, glucose-6P => ribulose-5P (M00006)
Pentose phosphate pathway, non-oxidative phase, fructose-6P => ribose-5P (M00007)
